Streptococcus_vestibularis (ChildrenGutMicrobialGEMs): Exchange and demand reactions
Organism: Streptococcus vestibularis
87 reactions.

Boundary reactions, cytosol, enters the system: Protein biosynthesis; DNA replication; RNA transcription.

Boundary reactions, cytosol, both ways: 4-5-dihydroxy-2-3-pentanedione; glycogen(n-1); Biomass.

Boundary reactions, extracellular, both ways: met-L-ala-L; L-Valine; Ala-Leu; Mg; Gly-Cys; L-methionine R-oxide; H+; K+; Zn2+; Phosphate; Gly-Tyr; Spermidine; Dulcose; Mn2+; Cys-Gly; ala-L-glu-L; L-Methionine; XAN; D-Glucose; gly-asp-L; D-Fructose; Salicin; Ala-His; L-Cysteine; Gly-Leu; L-Arginine; ala-L-asp-L; Maltohexaose; L-Proline; D-Mannitol; Sorbitol; Ala-Gln; L-Isoleucine; Na+; L-Arabinose; BET; L-Leucine; Fe2+; Cl-; BIOT; gly-glu-L; GLUM; Gly-Gln; gly-asn-L; Cd2+; Amylotriose; fe3; L-Methionine S-oxide; Hg2+; Sulfate; L-alanylglycine; N-Acetyl-D-glucosamine; Gly-Met; Uracil; Cu2+; Pb; Co2+; TRHL; D-Mannose; Sucrose; Maltose; Gly-Phe; Urea; Putrescine; ala-L-Thr-L; D-Methionine; gly-pro-L; Ursin; Riboflavin; H2O; CO2; L-Phenylalanine; L-Histidine; L-Tyrosine; Ca2+; Palmitate; L-Lysine; ocdca; L-Tryptophan; H2CO3.

Boundary reactions, extracellular, leaves the system: O2.